Reactions with no subsystem in Escherichia coli str. K-12 substr. MG1655 (part 3 of 3)
Subsystem of fluxes_TFA_aerobic (danielpgp1012/Systems-Biology), a genome-scale metabolic model of Escherichia coli str. K-12 substr. MG1655. It holds 253 reactions.

150. LMPD_95_datp_c
   2 3-Phospho-D-glycerate + 2 L-Aspartate + 9 ATP + CO2 + 2 Flavodoxin reduced + 2 L-Glutamate + 3 H2O + 2 NAD+ + 2 NADP+ + 2 Ammonium + alpha-D-Ribose 5-phosphate → 6 ADP + 2 2-Oxoglutarate + 3 AMP + dATP + 2 flavodoxin semi oxidized + 2 Fumarate + Glycine + 18 H+ + 2 NADH + 2 NADPH + 10 Phosphate + Diphosphate  (cytosol)

151. LMPD_98_dctp_c
   L-Aspartate + 6 ATP + 2 Flavodoxin reduced + 2 Ammonium + Orotate + alpha-D-Ribose 5-phosphate → 5 ADP + AMP + dCTP + (S)-Dihydroorotate + 2 flavodoxin semi oxidized + 4 H+ + H2O + 3 Phosphate + Diphosphate  (cytosol)

152. LMPD_99_dgtp_c
   2 3-Phospho-D-glycerate + L-Aspartate + 11 ATP + CO2 + 2 Flavodoxin reduced + 2 L-Glutamate + 5 H2O + 3 NAD+ + 2 NADP+ + 3 Ammonium + alpha-D-Ribose 5-phosphate → 8 ADP + 2 2-Oxoglutarate + 3 AMP + dGTP + 2 flavodoxin semi oxidized + Fumarate + Glycine + 19 H+ + 3 NADH + 2 NADPH + 10 Phosphate + 2 Diphosphate  (cytosol)

153. LMPD_100_dgtp_c
   2 3-Phospho-D-glycerate + L-Aspartate + 12 ATP + CO2 + 2 Flavodoxin reduced + 2 L-Glutamate + 5 H2O + 3 NAD+ + 2 NADP+ + 3 Ammonium + alpha-D-Ribose 5-phosphate → 10 ADP + 2 2-Oxoglutarate + 2 AMP + dGTP + 2 flavodoxin semi oxidized + Fumarate + Glycine + 19 H+ + 3 NADH + 2 NADPH + 10 Phosphate + 2 Diphosphate  (cytosol)

154. LMPD_101_dgtp_c
   2 3-Phospho-D-glycerate + L-Aspartate + 12 ATP + CO2 + 2 L-Glutamate + 5 H2O + 3 NAD+ + 2 NADP+ + 3 Ammonium + alpha-D-Ribose 5-phosphate + Reduced thioredoxin → 10 ADP + 2 2-Oxoglutarate + 2 AMP + dGTP + Fumarate + Glycine + 19 H+ + 3 NADH + 2 NADPH + 10 Phosphate + 2 Diphosphate + Oxidized thioredoxin  (cytosol)

155. LMPD_107_enter_c
   3 3-Phospho-D-glycerate + 9 ATP + 3 D-Erythrose 4-phosphate + 3 L-Glutamate + 6 H2O + 6 NAD+ + 3 NADPH + 6 Phosphoenolpyruvate → 3 ADP + 3 2-Oxoglutarate + 6 AMP + Enterochelin + 15 H+ + 6 NADH + 3 NADP+ + 15 Phosphate + 6 Diphosphate + 3 Pyruvate  (cytosol)

156. LMPD_110_fad_c
   4 3-Phospho-D-glycerate + 3 L-Aspartate + 21 ATP + 2 CO2 + 2 3,4-dihydroxy-2-butanone 4-phosphate + 4 L-Glutamate + 11 H2O + 5 NAD+ + 3 NADP+ + 4 Ammonium + 2 alpha-D-Ribose 5-phosphate → 15 ADP + 4 2-Oxoglutarate + 6 AMP + FAD + Formate + 3 Fumarate + 2 Glycine + 39 H+ + 5 NADH + 3 NADPH + 23 Phosphate + 5 Diphosphate  (cytosol)

157. LMPD_111_fad_c
   4 3-Phospho-D-glycerate + 3 L-Aspartate + 23 ATP + 2 CO2 + 2 3,4-dihydroxy-2-butanone 4-phosphate + 4 L-Glutamate + 11 H2O + 5 NAD+ + 3 NADP+ + 4 Ammonium + 2 alpha-D-Ribose 5-phosphate → 19 ADP + 4 2-Oxoglutarate + 4 AMP + FAD + Formate + 3 Fumarate + 2 Glycine + 39 H+ + 5 NADH + 3 NADPH + 23 Phosphate + 5 Diphosphate  (cytosol)

158. LMPD_112_GAM_c
   2 3-Phospho-D-glycerate + 2 L-Aspartate + 8 ATP + CO2 + 2 L-Glutamate + 4 H2O + 2 NAD+ + 2 NADP+ + 2 Ammonium + alpha-D-Ribose 5-phosphate → 6 ADP + 2 2-Oxoglutarate + 3 AMP + 2 Fumarate + Glycine + 18 H+ + 2 NADH + 2 NADPH + 10 Phosphate + Diphosphate  (cytosol)

159. LMPD_113_GAM_c
   2 3-Phospho-D-glycerate + 2 L-Aspartate + 9 ATP + CO2 + 2 L-Glutamate + 4 H2O + 2 NAD+ + 2 NADP+ + 2 Ammonium + alpha-D-Ribose 5-phosphate → 8 ADP + 2 2-Oxoglutarate + 2 AMP + 2 Fumarate + Glycine + 18 H+ + 2 NADH + 2 NADPH + 10 Phosphate + Diphosphate  (cytosol)

160. LMPD_116_gln-L_c
   ATP + L-Glutamate + Ammonium → ADP + L-Glutamine + H+ + Phosphate  (cytosol)

161. LMPD_117_gly_c
   L-Aspartate + 2 ATP + H+ + H2O + 2 NADPH → Acetaldehyde + 2 ADP + Glycine + 2 NADP+ + 2 Phosphate  (cytosol)

162. LMPD_118_gthrd_c
   2 3-Phospho-D-glycerate + Acetyl-CoA + 4 ATP + 3 L-Glutamate + 2 H2O + 2 NAD+ + 2 NADPH + Sulfate + Reduced thioredoxin → Acetate + 2 ADP + 2 2-Oxoglutarate + 2 AMP + CoA + Formate + Reduced glutathione + 6 H+ + 2 NADH + 2 NADP+ + 6 Phosphate + Diphosphate + Oxidized thioredoxin  (cytosol)

163. LMPD_119_gthrd_c
   2 3-Phospho-D-glycerate + Acetyl-CoA + 5 ATP + 3 L-Glutamate + 2 H2O + 2 NAD+ + 2 NADPH + Sulfate + Reduced thioredoxin → Acetate + 4 ADP + 2 2-Oxoglutarate + AMP + CoA + Formate + Reduced glutathione + 6 H+ + 2 NADH + 2 NADP+ + 6 Phosphate + Diphosphate + Oxidized thioredoxin  (cytosol)

164. LMPD_120_gtp_c
   2 3-Phospho-D-glycerate + L-Aspartate + 11 ATP + CO2 + 2 L-Glutamate + 6 H2O + 3 NAD+ + 2 NADP+ + 3 Ammonium + alpha-D-Ribose 5-phosphate → 8 ADP + 2 2-Oxoglutarate + 3 AMP + Fumarate + Glycine + GTP + 19 H+ + 3 NADH + 2 NADPH + 10 Phosphate + 2 Diphosphate  (cytosol)

165. LMPD_121_gtp_c
   2 3-Phospho-D-glycerate + L-Aspartate + 12 ATP + CO2 + 2 L-Glutamate + 6 H2O + 3 NAD+ + 2 NADP+ + 3 Ammonium + alpha-D-Ribose 5-phosphate → 10 ADP + 2 2-Oxoglutarate + 2 AMP + Fumarate + Glycine + GTP + 19 H+ + 3 NADH + 2 NADPH + 10 Phosphate + 2 Diphosphate  (cytosol)

166. LMPD_130_lipopb_c
   4 3-Phospho-D-glycerate + 8 Acetyl-CoA + 13 ATP + 2 Fe2+ + 4 L-Glutamate + 4 H+ + 2 H2O + 4 NADH + 12 NADPH + 2 alpha-D-Ribose 5-phosphate + 4 Sulfate + 4 Reduced thioredoxin → [2Fe-2S] iron-sulfur cluster + 2 5'-deoxyribose + 4 Acetate + 4 2-Oxoglutarate + 4 L-Alanine + 13 AMP + 8 CoA + lipoate (protein bound) + 4 NAD+ + 12 NADP+ + 14 Phosphate + 9 Diphosphate + 4 Oxidized thioredoxin  (cytosol)

167. LMPD_131_lipopb_c
   4 3-Phospho-D-glycerate + 8 Acetyl-CoA + 17 ATP + 2 Fe2+ + 4 L-Glutamate + 4 H+ + 2 H2O + 4 NADH + 12 NADPH + 2 alpha-D-Ribose 5-phosphate + 4 Sulfate + 4 Reduced thioredoxin → [2Fe-2S] iron-sulfur cluster + 2 5'-deoxyribose + 4 Acetate + 8 ADP + 4 2-Oxoglutarate + 4 L-Alanine + 9 AMP + 8 CoA + lipoate (protein bound) + 4 NAD+ + 12 NADP+ + 14 Phosphate + 9 Diphosphate + 4 Oxidized thioredoxin  (cytosol)

168. LMPD_132_lipopb_c
   4 3-Phospho-D-glycerate + 8 Acetyl-CoA + 19 ATP + 2 Fe2+ + 4 L-Glutamate + 2 H+ + 4 H2O + 4 NADH + 12 NADPH + 2 alpha-D-Ribose 5-phosphate + 4 Sulfate + 4 Reduced thioredoxin → [2Fe-2S] iron-sulfur cluster + 2 5'-deoxyribose + 4 Acetate + 10 ADP + 4 2-Oxoglutarate + 4 L-Alanine + 9 AMP + 8 CoA + lipoate (protein bound) + 4 NAD+ + 12 NADP+ + 16 Phosphate + 9 Diphosphate + 4 Oxidized thioredoxin  (cytosol)

169. LMPD_133_lipopb_c
   4 3-Phospho-D-glycerate + 8 Acetyl-CoA + 17 ATP + 2 Fe2+ + 4 L-Glutamate + 4 H+ + 2 H2O + 2 NAD+ + 18 NADPH + 2 alpha-D-Ribose 5-phosphate + 4 Sulfate + 4 Reduced thioredoxin → [2Fe-2S] iron-sulfur cluster + 2 5'-deoxyribose + 4 Acetate + 8 ADP + 4 2-Oxoglutarate + 4 L-Alanine + 9 AMP + 8 CoA + lipoate (protein bound) + 2 NADH + 18 NADP+ + 14 Phosphate + 9 Diphosphate + 4 Oxidized thioredoxin  (cytosol)

170. LMPD_137_met-L_c
   2 3-Phospho-D-glycerate + Acetyl-CoA + L-Aspartate + 3 ATP + 2 L-Glutamate + H2O + NAD+ + 5 NADPH + Sulfate + Succinyl-CoA + Reduced thioredoxin → Acetate + ADP + 2 2-Oxoglutarate + 2 AMP + 2 CoA + Glycine + L-Methionine + NADH + 5 NADP+ + Ammonium + 5 Phosphate + Diphosphate + Pyruvate + Succinate + Oxidized thioredoxin  (cytosol)

171. LMPD_138_met-L_c
   2 3-Phospho-D-glycerate + Acetyl-CoA + L-Aspartate + 4 ATP + 2 L-Glutamate + H2O + NAD+ + 5 NADPH + Sulfate + Succinyl-CoA + Reduced thioredoxin → Acetate + 3 ADP + 2 2-Oxoglutarate + AMP + 2 CoA + Glycine + L-Methionine + NADH + 5 NADP+ + Ammonium + 5 Phosphate + Diphosphate + Pyruvate + Succinate + Oxidized thioredoxin  (cytosol)

172. LMPD_145_mococdp_c
   4 3-Phospho-D-glycerate + 2 Acetyl-CoA + 2 L-Aspartate + 24 ATP + CO2 + 4 L-Glutamate + 6 H2O + Molybdate + 3 NAD+ + 4 NADPH + 5 Ammonium + Orotate + 2 alpha-D-Ribose 5-phosphate + 2 Sulfate + 2 Reduced thioredoxin → 2 Acetate + 13 ADP + 4 2-Oxoglutarate + 2 L-Alanine + 11 AMP + 2 CoA + (S)-Dihydroorotate + Fumarate + Glycine + 22 H+ + molybdopterin cytosine dinucleotide + 3 NADH + 4 NADP+ + 19 Phosphate + 10 Diphosphate + 2 Oxidized thioredoxin  (cytosol)

173. LMPD_146_mococdp_c
   4 3-Phospho-D-glycerate + 2 Acetyl-CoA + 2 L-Aspartate + 26 ATP + CO2 + 4 L-Glutamate + 8 H2O + Molybdate + 3 NAD+ + 4 NADPH + 5 Ammonium + Orotate + 2 alpha-D-Ribose 5-phosphate + 2 Sulfate + 2 Reduced thioredoxin → 2 Acetate + 15 ADP + 4 2-Oxoglutarate + 2 L-Alanine + 11 AMP + 2 CoA + (S)-Dihydroorotate + Fumarate + Glycine + 24 H+ + molybdopterin cytosine dinucleotide + 3 NADH + 4 NADP+ + 21 Phosphate + 10 Diphosphate + 2 Oxidized thioredoxin  (cytosol)

174. LMPD_147_mococdp_c
   4 3-Phospho-D-glycerate + 2 Acetyl-CoA + 2 L-Aspartate + 27 ATP + CO2 + 4 L-Glutamate + 6 H2O + Molybdate + 3 NAD+ + 4 NADPH + 5 Ammonium + Orotate + 2 alpha-D-Ribose 5-phosphate + 2 Sulfate + 2 Reduced thioredoxin → 2 Acetate + 19 ADP + 4 2-Oxoglutarate + 2 L-Alanine + 8 AMP + 2 CoA + (S)-Dihydroorotate + Fumarate + Glycine + 22 H+ + molybdopterin cytosine dinucleotide + 3 NADH + 4 NADP+ + 19 Phosphate + 10 Diphosphate + 2 Oxidized thioredoxin  (cytosol)

175. LMPD_148_mococdp_c
   4 3-Phospho-D-glycerate + 2 Acetyl-CoA + 2 L-Aspartate + 29 ATP + CO2 + 4 L-Glutamate + 8 H2O + Molybdate + 3 NAD+ + 4 NADPH + 5 Ammonium + Orotate + 2 alpha-D-Ribose 5-phosphate + 2 Sulfate + 2 Reduced thioredoxin → 2 Acetate + 21 ADP + 4 2-Oxoglutarate + 2 L-Alanine + 8 AMP + 2 CoA + (S)-Dihydroorotate + Fumarate + Glycine + 24 H+ + molybdopterin cytosine dinucleotide + 3 NADH + 4 NADP+ + 21 Phosphate + 10 Diphosphate + 2 Oxidized thioredoxin  (cytosol)

176. LMPD_151_mocogdp_c
   6 3-Phospho-D-glycerate + 2 Acetyl-CoA + 2 L-Aspartate + 29 ATP + 2 CO2 + 6 L-Glutamate + 12 H2O + Molybdate + 6 NAD+ + 2 NADPH + 6 Ammonium + 2 alpha-D-Ribose 5-phosphate + 2 Sulfate + 2 Reduced thioredoxin → 2 Acetate + 16 ADP + 6 2-Oxoglutarate + 2 L-Alanine + 13 AMP + 2 CoA + 2 Fumarate + 2 Glycine + 37 H+ + molybdopterin guanine dinucleotide + 6 NADH + 2 NADP+ + 26 Phosphate + 11 Diphosphate + 2 Oxidized thioredoxin  (cytosol)

177. LMPD_152_mocogdp_c
   6 3-Phospho-D-glycerate + 2 Acetyl-CoA + 2 L-Aspartate + 33 ATP + 2 CO2 + 6 L-Glutamate + 12 H2O + Molybdate + 6 NAD+ + 2 NADPH + 6 Ammonium + 2 alpha-D-Ribose 5-phosphate + 2 Sulfate + 2 Reduced thioredoxin → 2 Acetate + 24 ADP + 6 2-Oxoglutarate + 2 L-Alanine + 9 AMP + 2 CoA + 2 Fumarate + 2 Glycine + 37 H+ + molybdopterin guanine dinucleotide + 6 NADH + 2 NADP+ + 26 Phosphate + 11 Diphosphate + 2 Oxidized thioredoxin  (cytosol)

178. LMPD_159_nad_c
   2 3-Phospho-D-glycerate + 2 L-Aspartate + 11 ATP + Dihydroxyacetone phosphate + 2 L-Glutamate + 2 H2O + Iminoaspartate + NAD+ + 2 NADP+ + 3 Ammonium + 2 alpha-D-Ribose 5-phosphate → 6 ADP + 2 2-Oxoglutarate + 5 AMP + 2 Fumarate + Glycine + 17 H+ + 2 NADH + 2 NADPH + 11 Phosphate + 4 Diphosphate  (cytosol)

179. LMPD_160_nad_c
   2 3-Phospho-D-glycerate + 2 L-Aspartate + 12 ATP + Dihydroxyacetone phosphate + 2 L-Glutamate + 2 H2O + Iminoaspartate + NAD+ + 2 NADP+ + 3 Ammonium + 2 alpha-D-Ribose 5-phosphate → 8 ADP + 2 2-Oxoglutarate + 4 AMP + 2 Fumarate + Glycine + 17 H+ + 2 NADH + 2 NADPH + 11 Phosphate + 4 Diphosphate  (cytosol)

180. LMPD_163_pe160_c
   3-Phospho-D-glycerate + 16 Acetyl-CoA + 16 ATP + L-Glutamate + Glycerol 3-phosphate + 13 H+ + H2O + 11 NADH + 16 NADPH → 16 ADP + 2-Oxoglutarate + CO2 + 16 CoA + 11 NAD+ + 16 NADP+ + phosphatidylethanolamine (dihexadecanoyl, n-C16:0) + 15 Phosphate + Diphosphate  (cytosol)

181. LMPD_164_pe160_c
   3-Phospho-D-glycerate + 16 Acetyl-CoA + 16 ATP + L-Glutamate + Glycerol 3-phosphate + 13 H+ + H2O + 13 NADH + 14 NADPH → 16 ADP + 2-Oxoglutarate + CO2 + 16 CoA + 13 NAD+ + 14 NADP+ + phosphatidylethanolamine (dihexadecanoyl, n-C16:0) + 15 Phosphate + Diphosphate  (cytosol)

182. LMPD_165_pe160_c
   3-Phospho-D-glycerate + 16 Acetyl-CoA + 16 ATP + L-Glutamate + Glycerol 3-phosphate + 13 H+ + H2O + 3 NADH + 24 NADPH → 16 ADP + 2-Oxoglutarate + CO2 + 16 CoA + 3 NAD+ + 24 NADP+ + phosphatidylethanolamine (dihexadecanoyl, n-C16:0) + 15 Phosphate + Diphosphate  (cytosol)

183. LMPD_166_pe160_c
   3-Phospho-D-glycerate + 16 Acetyl-CoA + 16 ATP + L-Glutamate + Glycerol 3-phosphate + 13 H+ + H2O + 5 NADH + 22 NADPH → 16 ADP + 2-Oxoglutarate + CO2 + 16 CoA + 5 NAD+ + 22 NADP+ + phosphatidylethanolamine (dihexadecanoyl, n-C16:0) + 15 Phosphate + Diphosphate  (cytosol)

184. LMPD_167_pe160_c
   3-Phospho-D-glycerate + 16 Acetyl-CoA + 16 ATP + L-Glutamate + Glycerol 3-phosphate + 13 H+ + H2O + 7 NADH + 20 NADPH → 16 ADP + 2-Oxoglutarate + CO2 + 16 CoA + 7 NAD+ + 20 NADP+ + phosphatidylethanolamine (dihexadecanoyl, n-C16:0) + 15 Phosphate + Diphosphate  (cytosol)

185. LMPD_168_pe160_c
   3-Phospho-D-glycerate + 16 Acetyl-CoA + 16 ATP + L-Glutamate + Glycerol 3-phosphate + 13 H+ + H2O + 9 NADH + 18 NADPH → 16 ADP + 2-Oxoglutarate + CO2 + 16 CoA + 9 NAD+ + 18 NADP+ + phosphatidylethanolamine (dihexadecanoyl, n-C16:0) + 15 Phosphate + Diphosphate  (cytosol)

186. LMPD_169_pe160_c
   3-Phospho-D-glycerate + 16 Acetyl-CoA + 16 ATP + L-Glutamate + Glycerol 3-phosphate + 13 H+ + H2O + NAD+ + 28 NADPH → 16 ADP + 2-Oxoglutarate + CO2 + 16 CoA + NADH + 28 NADP+ + phosphatidylethanolamine (dihexadecanoyl, n-C16:0) + 15 Phosphate + Diphosphate  (cytosol)

187. LMPD_170_pe160_c
   3-Phospho-D-glycerate + 16 Acetyl-CoA + 16 ATP + L-Glutamate + Glycerol 3-phosphate + 13 H+ + H2O + NADH + 26 NADPH → 16 ADP + 2-Oxoglutarate + CO2 + 16 CoA + NAD+ + 26 NADP+ + phosphatidylethanolamine (dihexadecanoyl, n-C16:0) + 15 Phosphate + Diphosphate  (cytosol)

188. LMPD_171_pe160_c
   3-Phospho-D-glycerate + 16 Acetyl-CoA + 4 ATP + L-Glutamate + Glycerol 3-phosphate + 27 H+ + 13 NADH + 14 NADPH → 2 ADP + 2-Oxoglutarate + 2 AMP + CO2 + 16 CoA + 11 H2O + 13 NAD+ + 14 NADP+ + phosphatidylethanolamine (dihexadecanoyl, n-C16:0) + Phosphate + 3 Diphosphate  (cytosol)

189. LMPD_172_pe160_c
   3-Phospho-D-glycerate + 16 Acetyl-CoA + 4 ATP + L-Glutamate + Glycerol 3-phosphate + 27 H+ + 27 NADH → 2 ADP + 2-Oxoglutarate + 2 AMP + CO2 + 16 CoA + 11 H2O + 27 NAD+ + phosphatidylethanolamine (dihexadecanoyl, n-C16:0) + Phosphate + 3 Diphosphate  (cytosol)

190. LMPD_173_pe161_c
   3-Phospho-D-glycerate + 16 Acetyl-CoA + 16 ATP + L-Glutamate + Glycerol 3-phosphate + 11 H+ + H2O + 11 NADH + 14 NADPH → 16 ADP + 2-Oxoglutarate + CO2 + 16 CoA + 11 NAD+ + 14 NADP+ + phosphatidylethanolamine (dihexadec-9enoyl, n-C16:1) + 15 Phosphate + Diphosphate  (cytosol)

191. LMPD_174_pe161_c
   3-Phospho-D-glycerate + 16 Acetyl-CoA + 16 ATP + L-Glutamate + Glycerol 3-phosphate + 11 H+ + H2O + 3 NADH + 22 NADPH → 16 ADP + 2-Oxoglutarate + CO2 + 16 CoA + 3 NAD+ + 22 NADP+ + phosphatidylethanolamine (dihexadec-9enoyl, n-C16:1) + 15 Phosphate + Diphosphate  (cytosol)

192. LMPD_175_pe161_c
   3-Phospho-D-glycerate + 16 Acetyl-CoA + 16 ATP + L-Glutamate + Glycerol 3-phosphate + 11 H+ + H2O + 5 NADH + 20 NADPH → 16 ADP + 2-Oxoglutarate + CO2 + 16 CoA + 5 NAD+ + 20 NADP+ + phosphatidylethanolamine (dihexadec-9enoyl, n-C16:1) + 15 Phosphate + Diphosphate  (cytosol)

193. LMPD_176_pe161_c
   3-Phospho-D-glycerate + 16 Acetyl-CoA + 16 ATP + L-Glutamate + Glycerol 3-phosphate + 11 H+ + H2O + 7 NADH + 18 NADPH → 16 ADP + 2-Oxoglutarate + CO2 + 16 CoA + 7 NAD+ + 18 NADP+ + phosphatidylethanolamine (dihexadec-9enoyl, n-C16:1) + 15 Phosphate + Diphosphate  (cytosol)

194. LMPD_177_pe161_c
   3-Phospho-D-glycerate + 16 Acetyl-CoA + 16 ATP + L-Glutamate + Glycerol 3-phosphate + 11 H+ + H2O + 9 NADH + 16 NADPH → 16 ADP + 2-Oxoglutarate + CO2 + 16 CoA + 9 NAD+ + 16 NADP+ + phosphatidylethanolamine (dihexadec-9enoyl, n-C16:1) + 15 Phosphate + Diphosphate  (cytosol)

195. LMPD_178_pe161_c
   3-Phospho-D-glycerate + 16 Acetyl-CoA + 16 ATP + L-Glutamate + Glycerol 3-phosphate + 11 H+ + H2O + NAD+ + 26 NADPH → 16 ADP + 2-Oxoglutarate + CO2 + 16 CoA + NADH + 26 NADP+ + phosphatidylethanolamine (dihexadec-9enoyl, n-C16:1) + 15 Phosphate + Diphosphate  (cytosol)

196. LMPD_179_pe161_c
   3-Phospho-D-glycerate + 16 Acetyl-CoA + 16 ATP + L-Glutamate + Glycerol 3-phosphate + 11 H+ + H2O + NADH + 24 NADPH → 16 ADP + 2-Oxoglutarate + CO2 + 16 CoA + NAD+ + 24 NADP+ + phosphatidylethanolamine (dihexadec-9enoyl, n-C16:1) + 15 Phosphate + Diphosphate  (cytosol)

197. LMPD_180_pe181_c
   3-Phospho-D-glycerate + 18 Acetyl-CoA + 18 ATP + L-Glutamate + Glycerol 3-phosphate + 13 H+ + H2O + 11 NADH + 18 NADPH → 18 ADP + 2-Oxoglutarate + CO2 + 18 CoA + 11 NAD+ + 18 NADP+ + phosphatidylethanolamine (dioctadec-11-enoyl, n-C18:1) + 17 Phosphate + Diphosphate  (cytosol)

198. LMPD_181_pe181_c
   3-Phospho-D-glycerate + 18 Acetyl-CoA + 18 ATP + L-Glutamate + Glycerol 3-phosphate + 13 H+ + H2O + 13 NADH + 16 NADPH → 18 ADP + 2-Oxoglutarate + CO2 + 18 CoA + 13 NAD+ + 16 NADP+ + phosphatidylethanolamine (dioctadec-11-enoyl, n-C18:1) + 17 Phosphate + Diphosphate  (cytosol)

199. LMPD_182_pe181_c
   3-Phospho-D-glycerate + 18 Acetyl-CoA + 18 ATP + L-Glutamate + Glycerol 3-phosphate + 13 H+ + H2O + 3 NADH + 26 NADPH → 18 ADP + 2-Oxoglutarate + CO2 + 18 CoA + 3 NAD+ + 26 NADP+ + phosphatidylethanolamine (dioctadec-11-enoyl, n-C18:1) + 17 Phosphate + Diphosphate  (cytosol)

200. LMPD_183_pe181_c
   3-Phospho-D-glycerate + 18 Acetyl-CoA + 18 ATP + L-Glutamate + Glycerol 3-phosphate + 13 H+ + H2O + 5 NADH + 24 NADPH → 18 ADP + 2-Oxoglutarate + CO2 + 18 CoA + 5 NAD+ + 24 NADP+ + phosphatidylethanolamine (dioctadec-11-enoyl, n-C18:1) + 17 Phosphate + Diphosphate  (cytosol)

201. LMPD_184_pe181_c
   3-Phospho-D-glycerate + 18 Acetyl-CoA + 18 ATP + L-Glutamate + Glycerol 3-phosphate + 13 H+ + H2O + 7 NADH + 22 NADPH → 18 ADP + 2-Oxoglutarate + CO2 + 18 CoA + 7 NAD+ + 22 NADP+ + phosphatidylethanolamine (dioctadec-11-enoyl, n-C18:1) + 17 Phosphate + Diphosphate  (cytosol)

202. LMPD_185_pe181_c
   3-Phospho-D-glycerate + 18 Acetyl-CoA + 18 ATP + L-Glutamate + Glycerol 3-phosphate + 13 H+ + H2O + 9 NADH + 20 NADPH → 18 ADP + 2-Oxoglutarate + CO2 + 18 CoA + 9 NAD+ + 20 NADP+ + phosphatidylethanolamine (dioctadec-11-enoyl, n-C18:1) + 17 Phosphate + Diphosphate  (cytosol)

203. LMPD_186_pe181_c
   3-Phospho-D-glycerate + 18 Acetyl-CoA + 18 ATP + L-Glutamate + Glycerol 3-phosphate + 13 H+ + H2O + NAD+ + 30 NADPH → 18 ADP + 2-Oxoglutarate + CO2 + 18 CoA + NADH + 30 NADP+ + phosphatidylethanolamine (dioctadec-11-enoyl, n-C18:1) + 17 Phosphate + Diphosphate  (cytosol)

204. LMPD_187_pe181_c
   3-Phospho-D-glycerate + 18 Acetyl-CoA + 18 ATP + L-Glutamate + Glycerol 3-phosphate + 13 H+ + H2O + NADH + 28 NADPH → 18 ADP + 2-Oxoglutarate + CO2 + 18 CoA + NAD+ + 28 NADP+ + phosphatidylethanolamine (dioctadec-11-enoyl, n-C18:1) + 17 Phosphate + Diphosphate  (cytosol)

205. LMPD_188_pe181_c
   3-Phospho-D-glycerate + 18 Acetyl-CoA + 4 ATP + L-Glutamate + Glycerol 3-phosphate + 27 H+ + 15 NADH + 14 NADPH → 2 ADP + 2-Oxoglutarate + 2 AMP + CO2 + 18 CoA + 13 H2O + 15 NAD+ + 14 NADP+ + phosphatidylethanolamine (dioctadec-11-enoyl, n-C18:1) + Phosphate + 3 Diphosphate  (cytosol)

206. LMPD_189_pe181_c
   3-Phospho-D-glycerate + 18 Acetyl-CoA + 4 ATP + L-Glutamate + Glycerol 3-phosphate + 27 H+ + 29 NADH → 2 ADP + 2-Oxoglutarate + 2 AMP + CO2 + 18 CoA + 13 H2O + 29 NAD+ + phosphatidylethanolamine (dioctadec-11-enoyl, n-C18:1) + Phosphate + 3 Diphosphate  (cytosol)

207. LMPD_190_pg160_c
   16 Acetyl-CoA + 16 ATP + 2 Glycerol 3-phosphate + 13 H+ + H2O + 10 NADH + 18 NADPH → 16 ADP + 16 CoA + 10 NAD+ + 18 NADP+ + Phosphatidylglycerol (dihexadecanoyl, n-C16:0) + 15 Phosphate + Diphosphate  (cytosol)

208. LMPD_191_pg160_c
   16 Acetyl-CoA + 16 ATP + 2 Glycerol 3-phosphate + 13 H+ + H2O + 12 NADH + 16 NADPH → 16 ADP + 16 CoA + 12 NAD+ + 16 NADP+ + Phosphatidylglycerol (dihexadecanoyl, n-C16:0) + 15 Phosphate + Diphosphate  (cytosol)

209. LMPD_192_pg160_c
   16 Acetyl-CoA + 16 ATP + 2 Glycerol 3-phosphate + 13 H+ + H2O + 14 NADH + 14 NADPH → 16 ADP + 16 CoA + 14 NAD+ + 14 NADP+ + Phosphatidylglycerol (dihexadecanoyl, n-C16:0) + 15 Phosphate + Diphosphate  (cytosol)

210. LMPD_193_pg160_c
   16 Acetyl-CoA + 16 ATP + 2 Glycerol 3-phosphate + 13 H+ + H2O + 2 NADH + 26 NADPH → 16 ADP + 16 CoA + 2 NAD+ + 26 NADP+ + Phosphatidylglycerol (dihexadecanoyl, n-C16:0) + 15 Phosphate + Diphosphate  (cytosol)

211. LMPD_194_pg160_c
   16 Acetyl-CoA + 16 ATP + 2 Glycerol 3-phosphate + 13 H+ + H2O + 28 NADPH → 16 ADP + 16 CoA + 28 NADP+ + Phosphatidylglycerol (dihexadecanoyl, n-C16:0) + 15 Phosphate + Diphosphate  (cytosol)

212. LMPD_195_pg160_c
   16 Acetyl-CoA + 16 ATP + 2 Glycerol 3-phosphate + 13 H+ + H2O + 4 NADH + 24 NADPH → 16 ADP + 16 CoA + 4 NAD+ + 24 NADP+ + Phosphatidylglycerol (dihexadecanoyl, n-C16:0) + 15 Phosphate + Diphosphate  (cytosol)

213. LMPD_196_pg160_c
   16 Acetyl-CoA + 16 ATP + 2 Glycerol 3-phosphate + 13 H+ + H2O + 6 NADH + 22 NADPH → 16 ADP + 16 CoA + 6 NAD+ + 22 NADP+ + Phosphatidylglycerol (dihexadecanoyl, n-C16:0) + 15 Phosphate + Diphosphate  (cytosol)

214. LMPD_197_pg160_c
   16 Acetyl-CoA + 16 ATP + 2 Glycerol 3-phosphate + 13 H+ + H2O + 8 NADH + 20 NADPH → 16 ADP + 16 CoA + 8 NAD+ + 20 NADP+ + Phosphatidylglycerol (dihexadecanoyl, n-C16:0) + 15 Phosphate + Diphosphate  (cytosol)

215. LMPD_198_pg160_c
   16 Acetyl-CoA + 4 ATP + 2 Glycerol 3-phosphate + 27 H+ + 14 NADH + 14 NADPH → 2 ADP + 2 AMP + 16 CoA + 11 H2O + 14 NAD+ + 14 NADP+ + Phosphatidylglycerol (dihexadecanoyl, n-C16:0) + Phosphate + 3 Diphosphate  (cytosol)

216. LMPD_199_pg160_c
   16 Acetyl-CoA + 4 ATP + 2 Glycerol 3-phosphate + 27 H+ + 28 NADH → 2 ADP + 2 AMP + 16 CoA + 11 H2O + 28 NAD+ + Phosphatidylglycerol (dihexadecanoyl, n-C16:0) + Phosphate + 3 Diphosphate  (cytosol)

217. LMPD_200_pg161_c
   16 Acetyl-CoA + 16 ATP + 2 Glycerol 3-phosphate + 11 H+ + H2O + 10 NADH + 16 NADPH → 16 ADP + 16 CoA + 10 NAD+ + 16 NADP+ + Phosphatidylglycerol (dihexadec-9-enoyl, n-C16:1) + 15 Phosphate + Diphosphate  (cytosol)

218. LMPD_201_pg161_c
   16 Acetyl-CoA + 16 ATP + 2 Glycerol 3-phosphate + 11 H+ + H2O + 12 NADH + 14 NADPH → 16 ADP + 16 CoA + 12 NAD+ + 14 NADP+ + Phosphatidylglycerol (dihexadec-9-enoyl, n-C16:1) + 15 Phosphate + Diphosphate  (cytosol)

219. LMPD_202_pg161_c
   16 Acetyl-CoA + 16 ATP + 2 Glycerol 3-phosphate + 11 H+ + H2O + 2 NADH + 24 NADPH → 16 ADP + 16 CoA + 2 NAD+ + 24 NADP+ + Phosphatidylglycerol (dihexadec-9-enoyl, n-C16:1) + 15 Phosphate + Diphosphate  (cytosol)

220. LMPD_203_pg161_c
   16 Acetyl-CoA + 16 ATP + 2 Glycerol 3-phosphate + 11 H+ + H2O + 26 NADPH → 16 ADP + 16 CoA + 26 NADP+ + Phosphatidylglycerol (dihexadec-9-enoyl, n-C16:1) + 15 Phosphate + Diphosphate  (cytosol)

221. LMPD_204_pg161_c
   16 Acetyl-CoA + 16 ATP + 2 Glycerol 3-phosphate + 11 H+ + H2O + 4 NADH + 22 NADPH → 16 ADP + 16 CoA + 4 NAD+ + 22 NADP+ + Phosphatidylglycerol (dihexadec-9-enoyl, n-C16:1) + 15 Phosphate + Diphosphate  (cytosol)

222. LMPD_205_pg161_c
   16 Acetyl-CoA + 16 ATP + 2 Glycerol 3-phosphate + 11 H+ + H2O + 6 NADH + 20 NADPH → 16 ADP + 16 CoA + 6 NAD+ + 20 NADP+ + Phosphatidylglycerol (dihexadec-9-enoyl, n-C16:1) + 15 Phosphate + Diphosphate  (cytosol)

223. LMPD_206_pg161_c
   16 Acetyl-CoA + 16 ATP + 2 Glycerol 3-phosphate + 11 H+ + H2O + 8 NADH + 18 NADPH → 16 ADP + 16 CoA + 8 NAD+ + 18 NADP+ + Phosphatidylglycerol (dihexadec-9-enoyl, n-C16:1) + 15 Phosphate + Diphosphate  (cytosol)

224. LMPD_207_pg181_c
   18 Acetyl-CoA + 18 ATP + 2 Glycerol 3-phosphate + 13 H+ + H2O + 10 NADH + 20 NADPH → 18 ADP + 18 CoA + 10 NAD+ + 20 NADP+ + Phosphatidylglycerol (dioctadec-11-enoyl, n-C18:1) + 17 Phosphate + Diphosphate  (cytosol)

225. LMPD_208_pg181_c
   18 Acetyl-CoA + 18 ATP + 2 Glycerol 3-phosphate + 13 H+ + H2O + 12 NADH + 18 NADPH → 18 ADP + 18 CoA + 12 NAD+ + 18 NADP+ + Phosphatidylglycerol (dioctadec-11-enoyl, n-C18:1) + 17 Phosphate + Diphosphate  (cytosol)

226. LMPD_209_pg181_c
   18 Acetyl-CoA + 18 ATP + 2 Glycerol 3-phosphate + 13 H+ + H2O + 14 NADH + 16 NADPH → 18 ADP + 18 CoA + 14 NAD+ + 16 NADP+ + Phosphatidylglycerol (dioctadec-11-enoyl, n-C18:1) + 17 Phosphate + Diphosphate  (cytosol)

227. LMPD_210_pg181_c
   18 Acetyl-CoA + 18 ATP + 2 Glycerol 3-phosphate + 13 H+ + H2O + 2 NADH + 28 NADPH → 18 ADP + 18 CoA + 2 NAD+ + 28 NADP+ + Phosphatidylglycerol (dioctadec-11-enoyl, n-C18:1) + 17 Phosphate + Diphosphate  (cytosol)

228. LMPD_211_pg181_c
   18 Acetyl-CoA + 18 ATP + 2 Glycerol 3-phosphate + 13 H+ + H2O + 30 NADPH → 18 ADP + 18 CoA + 30 NADP+ + Phosphatidylglycerol (dioctadec-11-enoyl, n-C18:1) + 17 Phosphate + Diphosphate  (cytosol)

229. LMPD_212_pg181_c
   18 Acetyl-CoA + 18 ATP + 2 Glycerol 3-phosphate + 13 H+ + H2O + 4 NADH + 26 NADPH → 18 ADP + 18 CoA + 4 NAD+ + 26 NADP+ + Phosphatidylglycerol (dioctadec-11-enoyl, n-C18:1) + 17 Phosphate + Diphosphate  (cytosol)

230. LMPD_213_pg181_c
   18 Acetyl-CoA + 18 ATP + 2 Glycerol 3-phosphate + 13 H+ + H2O + 6 NADH + 24 NADPH → 18 ADP + 18 CoA + 6 NAD+ + 24 NADP+ + Phosphatidylglycerol (dioctadec-11-enoyl, n-C18:1) + 17 Phosphate + Diphosphate  (cytosol)

231. LMPD_214_pg181_c
   18 Acetyl-CoA + 18 ATP + 2 Glycerol 3-phosphate + 13 H+ + H2O + 8 NADH + 22 NADPH → 18 ADP + 18 CoA + 8 NAD+ + 22 NADP+ + Phosphatidylglycerol (dioctadec-11-enoyl, n-C18:1) + 17 Phosphate + Diphosphate  (cytosol)

232. LMPD_215_pg181_c
   18 Acetyl-CoA + 4 ATP + 2 Glycerol 3-phosphate + 27 H+ + 16 NADH + 14 NADPH → 2 ADP + 2 AMP + 18 CoA + 13 H2O + 16 NAD+ + 14 NADP+ + Phosphatidylglycerol (dioctadec-11-enoyl, n-C18:1) + Phosphate + 3 Diphosphate  (cytosol)

233. LMPD_216_pg181_c
   18 Acetyl-CoA + 4 ATP + 2 Glycerol 3-phosphate + 27 H+ + 30 NADH → 2 ADP + 2 AMP + 18 CoA + 13 H2O + 30 NAD+ + Phosphatidylglycerol (dioctadec-11-enoyl, n-C18:1) + Phosphate + 3 Diphosphate  (cytosol)

234. LMPD_217_phe-L_c
   ATP + D-Erythrose 4-phosphate + L-Glutamate + NADPH + 2 Phosphoenolpyruvate → ADP + 2-Oxoglutarate + CO2 + 2 H+ + H2O + NADP+ + L-Phenylalanine + 4 Phosphate  (cytosol)

235. LMPD_218_pheme_c
   8 ATP + Fe2+ + 8 L-Glutamate + 16 H+ + 8 NADPH + O2 + Protoporphyrin → 8 AMP + 6 CO2 + 10 H2O + 8 NADP+ + 4 Ammonium + Protoheme + 8 Diphosphate + Protoporphyrinogen IX  (cytosol)

236. LMPD_219_pheme_c
   12 ATP + Fe2+ + 8 L-Glutamate + 14 H+ + 8 NADPH + Protoporphyrin + 2 alpha-D-Ribose 5-phosphate → 2 5'-deoxyribose + 12 AMP + 6 CO2 + 4 H2O + 8 NADP+ + 4 Ammonium + Protoheme + 2 Phosphate + 12 Diphosphate + Protoporphyrinogen IX  (cytosol)

237. LMPD_220_pro-L_c
   ATP + L-Glutamate + H+ + 2 NADPH → ADP + H2O + 2 NADP+ + Phosphate + L-Proline  (cytosol)

238. LMPD_221_ptrc_c
   Acetyl-CoA + ATP + 2 L-Glutamate + H+ + H2O + NADPH → Acetate + ADP + 2-Oxoglutarate + CO2 + CoA + NADP+ + Phosphate + Putrescine  (cytosol)

239. LMPD_235_ribflv_c
   2 3-Phospho-D-glycerate + L-Aspartate + 11 ATP + CO2 + 2 3,4-dihydroxy-2-butanone 4-phosphate + 2 L-Glutamate + 7 H2O + 3 NAD+ + NADP+ + 2 Ammonium + alpha-D-Ribose 5-phosphate → 8 ADP + 2 2-Oxoglutarate + 3 AMP + Formate + Fumarate + Glycine + 21 H+ + 3 NADH + NADPH + 13 Phosphate + 3 Diphosphate + Riboflavin  (cytosol)

240. LMPD_236_ribflv_c
   2 3-Phospho-D-glycerate + L-Aspartate + 12 ATP + CO2 + 2 3,4-dihydroxy-2-butanone 4-phosphate + 2 L-Glutamate + 7 H2O + 3 NAD+ + NADP+ + 2 Ammonium + alpha-D-Ribose 5-phosphate → 10 ADP + 2 2-Oxoglutarate + 2 AMP + Formate + Fumarate + Glycine + 21 H+ + 3 NADH + NADPH + 13 Phosphate + 3 Diphosphate + Riboflavin  (cytosol)

241. LMPD_237_ribflv_c
   3-Phospho-D-glycerate + L-Aspartate + 12 ATP + CO2 + 2 3,4-dihydroxy-2-butanone 4-phosphate + L-Glutamate + 6 H2O + 2 NAD+ + 2 Ammonium + alpha-D-Ribose 5-phosphate → 9 ADP + 2-Oxoglutarate + 3 AMP + Fumarate + 18 H+ + 2 NADH + 13 Phosphate + 3 Diphosphate + Riboflavin  (cytosol)

242. LMPD_238_ribflv_c
   3-Phospho-D-glycerate + L-Aspartate + 13 ATP + CO2 + 2 3,4-dihydroxy-2-butanone 4-phosphate + L-Glutamate + 6 H2O + 2 NAD+ + 2 Ammonium + alpha-D-Ribose 5-phosphate → 11 ADP + 2-Oxoglutarate + 2 AMP + Fumarate + 18 H+ + 2 NADH + 13 Phosphate + 3 Diphosphate + Riboflavin  (cytosol)

243. LMPD_239_ser-L_c
   3-Phospho-D-glycerate + L-Glutamate + H2O + NAD+ → 2-Oxoglutarate + 2 H+ + NADH + Phosphate + L-Serine  (cytosol)

244. LMPD_241_spmd_c
   2 3-Phospho-D-glycerate [cytosol] + 2 Acetyl-CoA [cytosol] + L-Aspartate [cytosol] + 6 ATP [cytosol] + 4 L-Glutamate [cytosol] + 2 H+ [cytosol] + 4 H2O [cytosol] + NAD+ [cytosol] + 6 NADPH [cytosol] + alpha-D-Ribose 5-phosphate [cytosol] + Sulfate [cytosol] + Succinyl-CoA [cytosol] + Reduced thioredoxin [cytosol] → 2 Acetate [cytosol] + 2 ADP [cytosol] + 3 2-Oxoglutarate [cytosol] + 4 AMP [cytosol] + 2 CO2 [cytosol] + 3 CoA [cytosol] + Glycine [cytosol] + NADH [cytosol] + 6 NADP+ [cytosol] + Ammonium [cytosol] + 7 Phosphate [cytosol] + 3 Diphosphate [cytosol] + Pyruvate [cytosol] + Spermidine [cytosol] + Succinate [cytosol] + Oxidized thioredoxin [cytosol] + 5-Methylthio-D-ribose [periplasm] + H+ [periplasm]

245. LMPD_242_spmd_c
   2 3-Phospho-D-glycerate [cytosol] + 2 Acetyl-CoA [cytosol] + L-Aspartate [cytosol] + 7 ATP [cytosol] + 4 L-Glutamate [cytosol] + 2 H+ [cytosol] + 4 H2O [cytosol] + NAD+ [cytosol] + 6 NADPH [cytosol] + alpha-D-Ribose 5-phosphate [cytosol] + Sulfate [cytosol] + Succinyl-CoA [cytosol] + Reduced thioredoxin [cytosol] → 2 Acetate [cytosol] + 4 ADP [cytosol] + 3 2-Oxoglutarate [cytosol] + 3 AMP [cytosol] + 2 CO2 [cytosol] + 3 CoA [cytosol] + Glycine [cytosol] + NADH [cytosol] + 6 NADP+ [cytosol] + Ammonium [cytosol] + 7 Phosphate [cytosol] + 3 Diphosphate [cytosol] + Pyruvate [cytosol] + Spermidine [cytosol] + Succinate [cytosol] + Oxidized thioredoxin [cytosol] + 5-Methylthio-D-ribose [periplasm] + H+ [periplasm]

246. LMPD_243_thf_c
   2 3-Phospho-D-glycerate + L-Aspartate + 15 ATP + CO2 + D-Erythrose 4-phosphate + 3 L-Glutamate + 10 H2O + 4 NAD+ + 4 Ammonium + 2 Phosphoenolpyruvate + alpha-D-Ribose 5-phosphate → 11 ADP + 2 2-Oxoglutarate + 4 AMP + Formate + Fumarate + Glycine + Glycolate + 28 H+ + 4 NADH + 17 Phosphate + 4 Diphosphate + Pyruvate + 5,6,7,8-Tetrahydrofolate  (cytosol)

247. LMPD_244_thf_c
   2 3-Phospho-D-glycerate + L-Aspartate + 16 ATP + CO2 + D-Erythrose 4-phosphate + 3 L-Glutamate + 10 H2O + 4 NAD+ + 4 Ammonium + 2 Phosphoenolpyruvate + alpha-D-Ribose 5-phosphate → 13 ADP + 2 2-Oxoglutarate + 3 AMP + Formate + Fumarate + Glycine + Glycolate + 28 H+ + 4 NADH + 17 Phosphate + 4 Diphosphate + Pyruvate + 5,6,7,8-Tetrahydrofolate  (cytosol)

248. LMPD_245_thf_c
   3-Phospho-D-glycerate + L-Aspartate + 16 ATP + CO2 + D-Erythrose 4-phosphate + 2 L-Glutamate + 9 H2O + 3 NAD+ + NADPH + 4 Ammonium + 2 Phosphoenolpyruvate + alpha-D-Ribose 5-phosphate → 12 ADP + 2-Oxoglutarate + 4 AMP + Fumarate + Glycolate + 25 H+ + 3 NADH + NADP+ + 17 Phosphate + 4 Diphosphate + Pyruvate + 5,6,7,8-Tetrahydrofolate  (cytosol)

249. LMPD_246_thf_c
   3-Phospho-D-glycerate + L-Aspartate + 17 ATP + CO2 + D-Erythrose 4-phosphate + 2 L-Glutamate + 9 H2O + 3 NAD+ + NADPH + 4 Ammonium + 2 Phosphoenolpyruvate + alpha-D-Ribose 5-phosphate → 14 ADP + 2-Oxoglutarate + 3 AMP + Fumarate + Glycolate + 25 H+ + 3 NADH + NADP+ + 17 Phosphate + 4 Diphosphate + Pyruvate + 5,6,7,8-Tetrahydrofolate  (cytosol)

250. LMPD_249_thr-L_c
   L-Aspartate + 2 ATP + H+ + H2O + 2 NADPH → 2 ADP + 2 NADP+ + 2 Phosphate + L-Threonine  (cytosol)

251. LMPD_250_trp-L_c
   3 ATP + D-Erythrose 4-phosphate + NADPH + 2 Ammonium + 2 Phosphoenolpyruvate + alpha-D-Ribose 5-phosphate → 2 ADP + AMP + CO2 + Glyceraldehyde 3-phosphate + 4 H+ + 2 H2O + NADP+ + 5 Phosphate + Diphosphate + L-Tryptophan  (cytosol)

252. LMPD_251_tyr-L_c
   ATP + D-Erythrose 4-phosphate + L-Glutamate + NAD+ + NADPH + 2 Phosphoenolpyruvate → ADP + 2-Oxoglutarate + CO2 + 3 H+ + NADH + NADP+ + 4 Phosphate + L-Tyrosine  (cytosol)

253. LMPD_253_utp_c
   L-Aspartate + 4 ATP + Ammonium + Orotate + alpha-D-Ribose 5-phosphate → 3 ADP + AMP + (S)-Dihydroorotate + H+ + H2O + Phosphate + Diphosphate + UTP  (cytosol)